blankName (saracardoso/Metabolic_Models): Steroid metabolism
Organism: Homo sapiens
73 reactions and 92 genes.

1. MAR01644, EC 4.2.1.107
   3alpha,7alpha,12alpha-trihydroxy-5beta-cholest-24-enoyl-CoA + H2O => (24R,25R)3alpha,7alpha,12alpha,24-tetrahydroxy-5beta-cholestanoyl-CoA  (mitochondria)
   Genes: ACAA1 and EHHADH and HSD17B4
   Evidence: PMID 10709654

2. MAR01651, EC 1.1.1.35, 1.1.1.211
   (24R,25R)3alpha,7alpha,12alpha,24-tetrahydroxy-5beta-cholestanoyl-CoA + NAD+ <=> 3alpha,7alpha,12alpha-trihydroxy-5beta-24-oxocholestanoyl-CoA + H+ + NADH  (mitochondria)
   Genes: HSD17B10 and HADHA and HADH
   Evidence: PMID 10709654

3. MAR01920, EC 3.1.6.2
   cholesterol-sulfate + H2O => cholesterol + H+ + sulfate  (cytosol)
   Genes: STS
   Evidence: PMID 1606923, 10049998 Closed in the default model.

4. MAR01924
   cholesterol + STAR => cholesterol-STAR  (cytosol)
   Genes: STARD7 or STARD8 or STARD13 or STAR or STARD9 or STARD4 or STARD5 or STARD6 or STARD10
   Evidence: PMID 15897605 Closed in the default model.

5. MAR01926
   cholesterol-STAR => cholesterol + STAR  (mitochondria)
   Evidence: PMID 16973755 Closed in the default model.

6. MAR01927, EC 1.14.13.-
   cholesterol + H+ + NADPH + O2 => 22beta-hydroxycholesterol + H2O + NADP+  (mitochondria)
   Genes: COQ6 or CYP2E1 or CYP4V2
   Evidence: PMID 9578606, 3024157 Closed in the default model.

7. MAR01928, EC 1.14.15.16
   22beta-hydroxycholesterol + H+ + NADPH + O2 => 20alpha,22beta dihydroxycholesterol + H2O + NADP+  (mitochondria)
   Genes: CYP11A1
   Evidence: PMID 3024157, 9578606 Closed in the default model.

8. MAR01929, EC 1.14.15.16
   20alpha,22beta dihydroxycholesterol + H+ + NADPH + O2 => 2 H2O + isocaproic-aldehyde + NADP+ + pregnenolone  (mitochondria)
   Genes: CYP11A1
   Evidence: PMID 9578606, 3024157 Closed in the default model.

9. MAR07935, EC 1.14.15.6
   cholesterol + H+ + NADPH + 2 O2 => 2 H2O + isocaproic-aldehyde + NADP+ + pregnenolone  (mitochondria)
   Genes: CYP11A1

10. Formation of 21-hydroxypregnenolone, EC 1.14.99.10
   H+ + NADPH + O2 + pregnenolone => 21-hydroxypregnenolone + H2O + NADP+  (cytosol)
   Genes: CYP21A2 Closed in the default model.

11. Formation of 11-deoxycorticosterone, EC 1.1.1.145, 5.3.3.1
   21-hydroxypregnenolone + NAD+ => 11-deoxycorticosterone + H+ + NADH  (cytosol)
   Genes: HSD3B1 or HSD3B2 Closed in the default model.

12. MAR01948, EC 1.14.99.10
   17alpha-hydroxypregnenolone + H+ + NADPH + O2 => 17alpha,21-dihydroxypregnenolone + H2O + NADP+  (cytosol)
   Genes: CYP21A2 Closed in the default model.

13. MAR01949, EC 1.1.1.145, 5.3.3.1
   17alpha,21-dihydroxypregnenolone + NAD+ => 11-deoxycortisol + H+ + NADH  (cytosol)
   Genes: HSD3B1 or HSD3B2 Closed in the default model.

14. MAR01990, EC 1.14.99.10
   cortisol + H2O + NADP+ => 21-deoxycortisol + H+ + NADPH + O2  (cytosol)
   Genes: CYP21A2 Closed in the default model.

15. MAR01991, EC 1.14.99.9
   21-deoxycortisol + H2O + NADP+ => 11beta-hydroxyprogesterone + H+ + NADPH + O2  (cytosol)
   Genes: CYP17A1 Closed in the default model.

16. MAR01992, EC 1.14.99.10
   11beta-hydroxyprogesterone + H+ + NADPH + O2 => corticosterone + H2O + NADP+  (cytosol)
   Genes: CYP21A2

17. MAR02003, EC 1.1.1.213
   3alpha-hydroxy-5alpha-pregnan-20-one + NADP+ => 5alpha-pregnane-3,20-dione + H+ + NADPH  (cytosol)
   Genes: AKR1C2 or AKR1C1 or AKR1C3 or AKR1C4 Closed in the default model.

18. MAR02002, EC 1.3.1.30
   5alpha-pregnane-3,20-dione + NADP+ <=> H+ + NADPH + progesterone  (cytosol)
   Genes: SRD5A3 or SRD5A1 or SRD5A2

19. MAR01993, EC 1.14.15.4
   H+ + NADPH + O2 + progesterone => 11beta-hydroxyprogesterone + H2O + NADP+  (cytosol)
   Genes: CYP11B1 or CYP11B2

20. MAR02007, EC 1.14.99.10
   H+ + NADPH + O2 + progesterone => 11-deoxycorticosterone + H2O + NADP+  (cytosol)
   Genes: CYP21A2
   Evidence: PMID 3487786, 3038528

21. MAR07976
   H+ + NADPH + progesterone => 20alpha-hydroxy-4-pregnen-3-one + NADP+  (cytosol)
   Genes: AKR1C1

22. MAR10066
   20alpha-hydroxy-4-pregnen-3-one + NAD+ => H+ + NADH + progesterone  (cytosol)
   Genes: AKR1C1
   Evidence: PMID 11013348, 6935192, 10557352, 8172618 Closed in the default model.

23. MAR02004, EC 1.1.1.50
   5alpha-pregnane-3,20-dione + H+ + NADH <=> allopregnanolone + NAD+  (cytosol)
   Genes: AKR1C4
   Evidence: PMID 12416991

24. MAR02005, EC 1.14.99.10
   allopregnanolone + H+ + NADH + O2 => 21-hydroxyallopregnanolone + H2O + NAD+  (cytosol)
   Genes: CYP21A2
   Evidence: PMID 12376740

25. MAR02009, EC 1.14.15.4
   11-deoxycorticosterone + H+ + NADPH + O2 => corticosterone + H2O + NADP+  (mitochondria)
   Genes: CYP11B1 or CYP11B2
   Evidence: PMID 2592361, 1741400 Closed in the default model.

26. MAR02010, EC 1.14.15.5
   corticosterone + H+ + NADPH + O2 => 18-hydroxycorticosterone + H2O + NADP+  (mitochondria)
   Genes: CYP11B2
   Evidence: PMID 2592361, 2256920 Closed in the default model.

27. MAR02011, EC 1.14.15.5
   18-hydroxycorticosterone + H+ + NADPH + O2 => aldosterone + 2 H2O + NADP+  (mitochondria)
   Genes: CYP11B2
   Evidence: PMID 2592361, 2256920 Closed in the default model.

28. MAR04766, EC 2.4.1.17
   bilirubin + 2 UDP-glucuronate => bilirubin-bisglucuronoside + 2 UDP  (endoplasmic reticulum)
   Genes: UGT2B10 or UGT2A3 or UGT2B28 or UGT3A1 or UGT2B4 or UGT1A6 or UGT3A2 or UGT2B7 or UGT2A1 or UGT2B15 or UGT2B17 or UGT2B11 or UGT1A5 or UGT1A9 or UGT1A1 or UGT1A8 or UGT1A10 or UGT1A3 or UGT1A7 or UGT1A4
   Evidence: PMID 10575553, 12920162, 16399341 Closed in the default model.

29. MAR06795, EC 1.11.1.8
   2 3,5-diiodo-L-tyrosine + H2O2 => dehydroalanine + 2 H2O + thyroxine  (cytosol)
   Genes: TPO Closed in the default model.

30. MAR06796, EC 1.11.1.8
   3,5-diiodo-L-tyrosine + 3-iodo-L-tyrosine + H2O2 => dehydroalanine + 2 H2O + triiodothyronine  (cytosol)
   Genes: TPO Closed in the default model.

31. MAR07930, EC 5.3.3.1
   NAD+ + pregnenolone => H+ + NADH + progesterone  (cytosol)
   Genes: HSD3B1 or HSD3B2 Closed in the default model.

32. MAR07934, EC 1.14.15.5
   11-deoxycorticosterone + H+ + NADPH + 2 O2 => aldosterone + 2 H2O + NADP+  (mitochondria)
   Genes: CYP11B2

33. MAR07936, EC 1.14.99.9
   17alpha-hydroxypregnenolone + H+ + NADPH + 0.5 O2 => acetaldehyde + dehydroepiandrosterone + H2O + NADP+  (endoplasmic reticulum)
   Genes: CYP17A1 Closed in the default model.

34. MAR07954, EC 5.3.3.1
   dehydroepiandrosterone + NAD+ => 4-androstene-3,17-dione + H+ + NADH  (endoplasmic reticulum)
   Genes: HSD3B1 or HSD3B2

35. MAR07940
   4-androstene-3,17-dione + NADPH + 2 O2 => estrone + formate + 2 H2O + NADP+  (endoplasmic reticulum)
   Genes: CYP3A43 or CYP2D6 or CYP3A5 or CYP2C18 or CYP2E1 or CYP2J2 or CYP19A1 or CYP1B1 or CYP2C9 or CYP2C8 or CYP1A1 or CYP1A2 or CYP4B1 or CYP2U1 or CYP3A4 or CYP3A7 or CYP2S1 or CYP4F11 or CYP4Z1 or CYP4F12 or CYP4X1 or CYP4F8 or CYP2B6 or CYP2F1 or CYP2A13 or CYP2A7 or CYP2A6 or CYP3A7-CYP3A51P

36. MAR07962, EC 2.4.1.17
   estrone + UDP-glucuronate => estrone-glucuronide + UDP  (endoplasmic reticulum)
   Genes: UGT1A1 or UGT1A8 or UGT1A10

37. MAR07968, EC 1.1.1.62, 1.1.1.64
   estrone + H+ + NADH => estradiol-17beta + NAD+  (endoplasmic reticulum)
   Genes: HSD17B6 or HSD17B2 or HSD17B1 or HSD17B7 or HSD17B12 or HSD17B11 or HSD17B8 Closed in the default model.

38. MAR07648, EC 2.4.1.17
   estradiol-17beta + UDP-glucuronate => estradiol-17beta 3-glucuronide + UDP  (endoplasmic reticulum)
   Genes: UGT2B10 or UGT2A3 or UGT2B28 or UGT3A1 or UGT2B4 or UGT1A6 or UGT3A2 or UGT2B7 or UGT2A1 or UGT2B15 or UGT2B17 or UGT2B11 or UGT1A5 or UGT1A9 or UGT1A1 or UGT1A8 or UGT1A10 or UGT1A3 or UGT1A7 or UGT1A4

39. ESTRr
   estradiol-17beta + H+ + NADPH + O2 => estriol + H2O + NADP+  (endoplasmic reticulum)

40. MAR07984, EC 2.4.1.17
   estriol + UDP-glucuronate => 16-glucuronide-estriol + UDP  (endoplasmic reticulum)
   Genes: UGT2B28 or UGT2B4 or UGT1A1 or UGT1A8 or UGT1A10

41. MAR02041, EC 1.1.1.62, 1.1.1.64
   estrone [endoplasmic reticulum] + H+ [cytosol] + NADPH [endoplasmic reticulum] => estradiol-17beta [endoplasmic reticulum] + NADP+ [endoplasmic reticulum]
   Genes: HSD17B6 or HSD17B2 or HSD17B1 or HSD17B7 or HSD17B12 or HSD17B11 or HSD17B8
   Evidence: PMID 19027824 Closed in the default model.

42. Testicular 17-Beta-Hydroxysteroid Dehydrogenase, EC 1.1.1.62
   estrone + H+ + NADPH => estradiol-17beta + NADP+  (endoplasmic reticulum)
   Genes: HSD17B7
   Evidence: PMID 12732193

43. MAR07955, EC 1.1.1.239
   4-androstene-3,17-dione + H+ + NADH => NAD+ + testosterone  (endoplasmic reticulum)
   Genes: HSD17B6 or HSD17B2 or HSD17B8 Closed in the default model.

44. MAR07941
   NADPH + 2 O2 + testosterone => estradiol-17beta + formate + 2 H2O + NADP+  (endoplasmic reticulum)
   Genes: CYP3A43 or CYP2D6 or CYP3A5 or CYP2C18 or CYP2E1 or CYP2J2 or CYP19A1 or CYP1B1 or CYP2C9 or CYP2C8 or CYP1A1 or CYP1A2 or CYP4B1 or CYP2U1 or CYP3A4 or CYP3A7 or CYP2S1 or CYP4F11 or CYP4Z1 or CYP4F12 or CYP4X1 or CYP4F8 or CYP2B6 or CYP2F1 or CYP2A13 or CYP2A7 or CYP2A6 or CYP3A7-CYP3A51P Closed in the default model.

45. MAR07957, EC 1.14.14.1
   H+ + NADPH + O2 + testosterone => 19-hydroxytestosterone + H2O + NADP+  (endoplasmic reticulum)
   Genes: CYP3A43 or CYP2D6 or CYP3A5 or CYP2C18 or CYP2E1 or CYP2J2 or CYP19A1 or CYP1B1 or CYP2C9 or CYP2C8 or CYP1A1 or CYP1A2 or CYP4B1 or CYP2U1 or CYP3A4 or CYP3A7 or CYP2C19 or CYP2S1 or CYP4F11 or CYP4Z1 or CYP4F12 or CYP4X1 or CYP4F8 or CYP2B6 or CYP2F1 or CYP2A13 or CYP2A7 or CYP2A6 or CYP3A7-CYP3A51P Closed in the default model.

46. MAR07958, EC 1.14.14.1
   H+ + NADPH + O2 + testosterone => 6beta-hydroxytestosterone + H2O + NADP+  (endoplasmic reticulum)
   Genes: CYP3A7 or CYP3A7-CYP3A51P Closed in the default model.

47. MAR07959, EC 2.4.1.17
   testosterone + UDP-glucuronate => testosterone glucuronide + UDP  (endoplasmic reticulum)
   Genes: UGT2B28 or UGT2B7 or UGT2B17 or UGT1A1 or UGT1A8 or UGT1A10

48. MAR07939, EC 5.3.3.1
   17alpha-hydroxypregnenolone + NAD+ => 17alpha-hydroxyprogesterone + H+ + NADH  (endoplasmic reticulum)
   Genes: HSD3B1 or HSD3B2 Closed in the default model.

49. MAR07928, EC 1.14.99.10
   17alpha-hydroxyprogesterone + H+ + NADPH + O2 => 11-deoxycortisol + H2O + NADP+  (endoplasmic reticulum)
   Genes: CYP21A2

50. MAR07938, EC 1.14.99.9
   17alpha-hydroxyprogesterone + H+ + NADPH + 0.5 O2 => 4-androstene-3,17-dione + acetaldehyde + H2O + NADP+  (endoplasmic reticulum)
   Genes: CYP17A1

51. MAR07942, EC 1.1.1.146
   cortisone + H+ + NADPH <=> cortisol + NADP+  (endoplasmic reticulum)
   Genes: HSD11B1

52. RE2768R, EC 2.3.1.65
   cortisol + H+ + NADPH => 11beta-hydroxyandrost-4-ene-3,17-dione + acetaldehyde + H2O + NADP+  (endoplasmic reticulum)
   Genes: CYP17A1
   Evidence: PMID 10049998 Closed in the default model.

53. MAR07943, EC 1.1.1.-
   cortisone + H+ + NADH => cortisol + NAD+  (endoplasmic reticulum)
   Genes: HSD11B2 Closed in the default model.

54. MAR07945, EC 3.1.6.2
   estrone 3-sulfate + H2O => estrone + H+ + sulfate  (endoplasmic reticulum)
   Genes: STS Closed in the default model.

55. MAR07948, EC 3.1.6.2
   H2O + pregnenolone sulfate => H+ + pregnenolone + sulfate  (endoplasmic reticulum)
   Genes: STS Closed in the default model.

56. MAR07931, EC 5.3.3.1
   NAD+ + pregnenolone => H+ + NADH + progesterone  (endoplasmic reticulum)
   Genes: HSD3B1 or HSD3B2 Closed in the default model.

57. MAR07932, EC 1.14.99.10
   H+ + NADPH + O2 + progesterone => 11-deoxycorticosterone + H2O + NADP+  (endoplasmic reticulum)
   Genes: CYP21A2 Closed in the default model.

58. MAR07937, EC 1.14.99.9
   H+ + NADPH + O2 + progesterone => 17alpha-hydroxyprogesterone + H2O + NADP+  (endoplasmic reticulum)
   Genes: CYP17A1 Closed in the default model.

59. MAR07950, EC 3.1.6.2
   cholesterol-sulfate + H2O => cholesterol + H+ + sulfate  (endoplasmic reticulum)
   Genes: STS Closed in the default model.

60. MAR07952, EC 3.1.6.2
   dehydroepiandrosterone sulfate + H2O => dehydroepiandrosterone + H+ + sulfate  (endoplasmic reticulum)
   Genes: STS Closed in the default model.

61. MAR07965, EC 2.4.1.17
   androsterone + UDP-glucuronate => androsterone-glucuronide + UDP  (endoplasmic reticulum)
   Genes: UGT2B28 or UGT2B7 or UGT2B17 or UGT1A1 or UGT1A8 or UGT1A10

62. MAR07970, EC 1.1.1.270
   androsterone + H+ + NADPH + 1.5 O2 => 16alpha-hydroxydehydroepiandrosterone + 2 H2O + NADP+  (endoplasmic reticulum)
   Genes: HSD17B7

63. MAR07971, EC 5.3.3.1
   16alpha-hydroxydehydroepiandrosterone + H+ + NADH => 5alpha-androstane-3,17-dione + H2O + NAD+  (endoplasmic reticulum)
   Genes: HSD3B1 or HSD3B2

64. MAR07972, EC 5.3.3.1
   16alpha-hydroxydehydroepiandrosterone + H+ + NADPH => 5alpha-androstane-3,17-dione + H2O + NADP+  (endoplasmic reticulum)
   Genes: HSD3B1 or HSD3B2

65. MAR07973, EC 5.3.3.1
   17alpha-hydroxypregnenolone + NAD+ => 17alpha-hydroxyprogesterone + H+ + NADH  (cytosol)
   Genes: HSD3B1 or HSD3B2 Closed in the default model.

66. MAR01989, EC 1.14.15.4
   17alpha-hydroxyprogesterone + H+ + NADPH + O2 => 21-deoxycortisol + H2O + NADP+  (cytosol)
   Genes: CYP11B1 or CYP11B2 Closed in the default model.

67. MAR07974, EC 2.8.2.14
   5-alpha-dihydrotestosterone + PAPS => 5alpha-dihydrotestosterone-sulfate + H+ + PAP  (cytosol)
   Genes: SULT2A1 Closed in the default model.

68. MAR07978, EC 2.8.2.14
   PAPS + testosterone => H+ + PAP + testosterone sulfate  (cytosol)
   Genes: SULT2A1 Closed in the default model.

69. MAR07980, EC 2.4.1.17
   etiocholanolone + UDP-glucuronate => etiocholan-3alpha-ol-17-one 3-glucuronide + UDP  (endoplasmic reticulum)
   Genes: UGT1A1 or UGT1A8 or UGT1A10

70. MAR07987, EC 2.4.1.17
   5-alpha-dihydrotestosterone + UDP-glucuronate => 5alpha-dihydrotestosterone-glucuronide + UDP  (endoplasmic reticulum)
   Genes: UGT2B28 or UGT2B4 or UGT1A1 or UGT1A8 or UGT1A10

71. UDP-Glucuronosyltransferase 1-10 Precursor, Microsomal, EC 2.4.1.17
   bilirubin + UDP-glucuronate <=> bilirubin-monoglucuronoside + UDP  (endoplasmic reticulum)
   Genes: UGT1A8
   Evidence: PMID 7945246

72. Hydroxylation of Androst-4-Ene-3, 17-Dione, EC 1.14.14.1
   4-androstene-3,17-dione + H+ + NADPH + O2 => H2O + NADP+ + 19-Hydroxyandrost-4-Ene-3,17-Dione  (cytosol)
   Genes: CYP2D6
   Evidence: PMID 21962087 Closed in the default model.

73. ESTR2r, EC 6.2.1.2
   16alpha-hydroxyestrone + H+ + NADH => estriol + NAD+  (endoplasmic reticulum) Closed in the default model.

Genes: ACAA1, EHHADH, HSD17B4, HSD17B10, HADHA, HADH, STS, STARD7, STARD8, STARD13, STAR, STARD9, STARD4, STARD5, STARD6, STARD10, COQ6, CYP2E1, CYP4V2, CYP11A1, CYP21A2, HSD3B1, HSD3B2, CYP11B1, CYP11B2, CYP17A1, SRD5A3, SRD5A1, SRD5A2, AKR1C2, AKR1C1, AKR1C3, AKR1C4, UGT2B10, UGT2A3, UGT2B28, UGT3A1, UGT2B4, UGT1A6, UGT3A2, UGT2B7, UGT2A1, UGT2B15, UGT2B17, UGT2B11, UGT1A5, UGT1A9, UGT1A1, UGT1A8, UGT1A10, UGT1A3, UGT1A7, UGT1A4, TPO, CYP3A43, CYP2D6, CYP3A5, CYP2C18, CYP2J2, CYP19A1, CYP1B1, CYP2C9, CYP2C8, CYP1A1, CYP1A2, CYP4B1, CYP2U1, CYP3A4, CYP3A7, CYP2S1, CYP4F11, CYP4Z1, CYP4F12, CYP4X1, CYP4F8, CYP2B6, CYP2F1, CYP2A13, CYP2A7, CYP2A6, CYP3A7-CYP3A51P, HSD11B1, HSD11B2, HSD17B6, HSD17B2, HSD17B8, CYP2C19, HSD17B1, HSD17B7, HSD17B12, HSD17B11, SULT2A1